One subsystem of TMFA_model (ankueken/SCC), a genome-scale metabolic model of Escherichia coli str. K-12 substr. MG1655: 254 reactions and 7 genes (part 2 of 2).

- Glycerol 2-phosphate [extracellular space] <-> Glycerol 2-phosphate [periplasm]. Glycerol-2-phosphate transport via diffusion (extracellular to periplasm), encoded by ompC or phoE or ompF or ompN.
- Glycerol 3-phosphate [extracellular space] <-> Glycerol 3-phosphate [periplasm]. Glycerol-3-phosphate transport via diffusion (extracellular to periplasm), encoded by phoE or ompF or ompN or ompC.
- (R)-Glycerate [extracellular space] <-> (R)-Glycerate [periplasm]. D-glycerate transport via diffusion (extracellular to periplasm), encoded by phoE or ompF or ompN or ompC.
- Glycolate [extracellular space] <-> Glycolate [periplasm]. glycolate transport via diffusion (extracellular to periplasm), encoded by phoE or ompF or ompN or ompC.
- Glycerol [extracellular space] <-> Glycerol [periplasm]. glycerol transport via diffusion (extracellular to periplasm), encoded by phoE or ompF or ompN or ompC.
- Glycine [extracellular space] <-> Glycine [periplasm]. Glycine transport via diffusion (extracellular to periplasm), encoded by phoE or ompF or ompN or ompC.
- GMP [extracellular space] <-> GMP [periplasm]. GMP transport via diffusion (extracellular to periplasm), encoded by ompN or ompC or phoE or ompF.
- Guanosine [extracellular space] <-> Guanosine [periplasm]. guanosine transport via diffusion (extracellular to periplasm), encoded by phoE or ompF or ompN or ompC.
- Reduced glutathione [extracellular space] <-> Reduced glutathione [periplasm]. glutathione transport via diffusion (extracellular to periplasm), encoded by phoE or ompF or ompN or ompC.
- GTP [extracellular space] <-> GTP [periplasm]. GTP transport via diffusion (extracellular to periplasm), encoded by phoE or ompF or ompN or ompC.
- Hydrogen peroxide [extracellular space] <-> Hydrogen peroxide [periplasm]. hydrogen peroxide transport via diffusion (external), encoded by phoE or ompF or ompN or ompC.
- H2O [extracellular space] <-> H2O [periplasm]. H2O transport via diffusion (extracellular to periplasm), encoded by ompA or ompL or ompC or phoE or ompG or ompN or ompF (can also be spontaneous).
- Hydrogen sulfide [extracellular space] <-> Hydrogen sulfide [periplasm]. h2s transport via diffusion (extracellular to periplasm), encoded by phoE or ompF or ompN or ompC.
- H2 [extracellular space] <-> H2 [periplasm]. hydrogen transport via diffusion (extracellular to periplasm), encoded by phoE or ompF or ompN or ompC.
- 3-hydroxycinnamic acid [extracellular space] <-> 3-hydroxycinnamic acid [periplasm]. 3-hydroxycinnamic acid transport via diffusion (extracellular to periplasm), encoded by phoE or ompF or ompN or ompC.
- L-Histidine [extracellular space] <-> L-Histidine [periplasm]. L-histidine transport via diffusion (extracellular to periplasm), encoded by phoE or ompF or ompN or ompC.
- L-Homoserine [extracellular space] <-> L-Homoserine [periplasm]. L-homoserine transport via diffusion (extracellular to periplasm), encoded by phoE or ompF or ompN or ompC.
- 3-(3-hydroxy-phenyl)propionate [extracellular space] <-> 3-(3-hydroxy-phenyl)propionate [periplasm]. 3-(3-hydroxyphenyl)propionate transport via diffusion (extracellular to periplasm), encoded by ompF or ompN or ompC or phoE.
- Hexanoate (n-C6:0) [extracellular space] <-> Hexanoate (n-C6:0) [periplasm]. Hexanoate transport via diffusion (extracellular to periplasm), encoded by ompC or phoE or ompF or ompN.
- Hypoxanthine [extracellular space] <-> Hypoxanthine [periplasm]. Hypoxanthine transport via diffusion (extracellular to periplasm), encoded by phoE or ompF or ompN or ompC.
- H+ [extracellular space] <-> H+ [periplasm]. proton transport via diffusion (extracellular to periplasm), encoded by ompF or ompN or ompC or phoE.
- L-Idonate [extracellular space] <-> L-Idonate [periplasm]. L-idonate transport via diffusion (extracellular to periplasm), encoded by phoE or ompF or ompN or ompC.
- L-Isoleucine [extracellular space] <-> L-Isoleucine [periplasm]. L-isoleucine transport via diffusion (extracellular to periplasm), encoded by phoE or ompF or ompN or ompC.
- IMP [extracellular space] <-> IMP [periplasm]. IMP transport via diffusion (extracellular to periplasm), encoded by phoE or ompF or ompN or ompC.
- Indole [extracellular space] <-> Indole [periplasm]. Indole transport via diffusion (extracellular to periplasm), encoded by phoE or ompF or ompN or ompC.
- myo-Inositol [extracellular space] <-> myo-Inositol [periplasm]. inositol transport via diffusion (extracellular to periplasm), encoded by phoE or ompF or ompN or ompC.
- Isethionic acid [extracellular space] <-> Isethionic acid [periplasm]. isethionate transport via diffusion (extracellular to periplasm), encoded by phoE or ompF or ompN or ompC.
- potassium [extracellular space] <-> potassium [periplasm]. potassium transport via diffusion (extracellular to periplasm), encoded by phoE or ompF or ompN or ompC.
- L-Lactate [extracellular space] <-> L-Lactate [periplasm]. L-lactate transport via diffusion (extracellular to periplasm), encoded by ompF or ompN or ompC or phoE.
- L-alanine-D-glutamate [extracellular space] <-> L-alanine-D-glutamate [periplasm]. L-alanyl-D-glutamate transport via diffusion (extracellular to periplasm), encoded by ompC or ompN or phoE or ompF.
- L-alanine-L-glutamate [extracellular space] <-> L-alanine-L-glutamate [periplasm]. L-alanyl-L-glutamate transport via diffusion (extracellular to periplasm), encoded by ompC or ompN or phoE or ompF.
- Lactose [extracellular space] <-> Lactose [periplasm]. Lactose transport via diffusion (extracellular to periplasm), encoded by phoE or ompF or ompN or ompC.
- L-Leucine [extracellular space] <-> L-Leucine [periplasm]. L-leucine transport via diffusion (extracellular to periplasm), encoded by phoE or ompF or ompN or ompC.
- Lipoate [extracellular space] <-> Lipoate [periplasm]. lipoate transport via diffusion (extracellular to periplasm), encoded by ompN or ompC or ompF or phoE.
- L-Lysine [extracellular space] <-> L-Lysine [periplasm]. L-lysine transport via diffusion (extracellular to periplasm), encoded by phoE or ompF or ompN or ompC.
- L-Lyxose [extracellular space] <-> L-Lyxose [periplasm]. L-Lyxose transport via diffusion (extracellular to periplasm), encoded by phoE or ompF or ompN or ompC.
- D-Malate [extracellular space] <-> D-Malate [periplasm]. D-Malate transport via diffusion (extracellular to periplasm), encoded by ompC or ompN or phoE or ompF.
- L-Malate [extracellular space] <-> L-Malate [periplasm]. Malate transport via diffusion (extracellular to periplasm), encoded by phoE or ompF or ompN or ompC.
- D-Mannose 6-phosphate [extracellular space] <-> D-Mannose 6-phosphate [periplasm]. Mannose 6-phosphate transport via diffusion (extracellular to periplasm), encoded by phoE or ompF or ompN or ompC.
- 2(alpha-D-Mannosyl)-D-glycerate [extracellular space] <-> 2(alpha-D-Mannosyl)-D-glycerate [periplasm]. 2-O-alpha-mannosyl-D-glycerate transport via diffusion (extracellular to periplasm), encoded by phoE or ompF or ompN or ompC.
- D-Mannose [extracellular space] <-> D-Mannose [periplasm]. D-mannose transport via diffusion (extracellular to periplasm), encoded by phoE or ompF or ompN or ompC.
- Melibiose [extracellular space] <-> Melibiose [periplasm]. melibiose transport via diffusion (extracellular to periplasm), encoded by phoE or ompF or ompN or ompC.
- Methanol [extracellular space] <-> Methanol [periplasm]. Methanol transport via diffusion (extracellular to periplasm), encoded by ompN or ompF or ompC or phoE.
- L-Methionine Sulfoxide [extracellular space] <-> L-Methionine Sulfoxide [periplasm]. L-methionine S-oxide diffusion (extracellular), encoded by phoE or ompF or ompN or ompC.
- L-methionine-R-sulfoxide [extracellular space] <-> L-methionine-R-sulfoxide [periplasm]. L-methionine R-oxide diffusion (extracellular), encoded by phoE or ompF or ompN or ompC.
- L-Methionine [extracellular space] <-> L-Methionine [periplasm]. L-methionine transport via diffusion (extracellular to periplasm), encoded by phoE or ompF or ompN or ompC.
- magnesium [extracellular space] <-> magnesium [periplasm]. magnesium (Mg+2) transport via diffusion (extracellular to periplasm), encoded by phoE or ompF or ompN or ompC.
- minocycline [extracellular space] <-> minocycline [periplasm]. Minocycline transport via diffusion (extracellular to periplasm), encoded by ompN or ompC or ompF or phoE.
- S-Methyl-L-methionine [extracellular space] <-> S-Methyl-L-methionine [periplasm]. S-methyl-L-methionine transport via diffusion (extracellular to periplasm), encoded by phoE or ompF or ompN or ompC.
- D-Mannitol [extracellular space] <-> D-Mannitol [periplasm]. mannitol transport via diffusion (extracellular to periplasm), encoded by phoE or ompF or ompN or ompC.
- Mn2+ [extracellular space] <-> Mn2+ [periplasm]. Manganese (Mn+2) transport via diffusion (extracellular to periplasm), encoded by phoE or ompF or ompN or ompC.
- Molybdate [extracellular space] <-> Molybdate [periplasm]. molybdate transport via diffusion (extracellular to periplasm), encoded by phoE or ompF or ompN or ompC.
- methanesulfonate [extracellular space] <-> methanesulfonate [periplasm]. methanesulfonate transport via diffusion (extracellular to periplasm), encoded by phoE or ompF or ompN or ompC.
- Nitrous oxide [extracellular space] <-> Nitrous oxide [periplasm]. nitrious oxide transport via diffusion (extracellular to periplasm), encoded by phoE or ompF or ompN or ompC.
- Nicotinate [extracellular space] <-> Nicotinate [periplasm]. Nicotinic acid transport via diffusion (extracellular to periplasm), encoded by phoE or ompF or ompN or ompC.
- Ammonium [extracellular space] <-> Ammonium [periplasm]. ammonia transport via diffusion (extracellular to periplasm), encoded by phoE or ompF or ompN or ompC.
- nickel [extracellular space] <-> nickel [periplasm]. nickel transport via diffusion (extracellular to periplasm), encoded by phoE or ompF or ompN or ompC.
- NMN [extracellular space] <-> NMN [periplasm]. NMN transport via diffusion (extracellular to periplasm), encoded by phoE or ompF or ompN or ompC.
- Nitrite [extracellular space] <-> Nitrite [periplasm]. nitrite transport via diffusion (extracellular to periplasm), encoded by phoE or ompF or ompN or ompC.
- Nitrate [extracellular space] <-> Nitrate [periplasm]. nitrate transport via diffusion (extracellular to periplasm), encoded by ompN or phoE or ompF or ompC.
- Nitric oxide [extracellular space] <-> Nitric oxide [periplasm]. nitric oxide transport via diffusion (extracellular to periplasm), encoded by phoE or ompF or ompN or ompC.
- O2 [extracellular space] <-> O2 [periplasm]. oxygen transport via diffusion (extracellular to periplasm), encoded by phoE or ompF or ompN or ompC.
- octanoate (n-C8:0) [extracellular space] <-> octanoate (n-C8:0) [periplasm]. Octanoate transport via diffusion (extracellular to periplasm), encoded by phoE or ompF or ompN or ompC.
- Ornithine [extracellular space] <-> Ornithine [periplasm]. ornithine transport via diffusion (extracellular to periplasm), encoded by phoE or ompF or ompN or ompC.
- Orotate [extracellular space] <-> Orotate [periplasm]. Orotate transport via diffusion (extracellular to periplasm), encoded by ompC or ompN or ompF or phoE.
- Phenylacetaldehyde [extracellular space] <-> Phenylacetaldehyde [periplasm]. phenethylacetaldehyde transport via diffusion (extracellular to periplasm), encoded by phoE or ompF or ompN or ompC.
- Phenethylamine [extracellular space] <-> Phenethylamine [periplasm]. phenethylamine transport via diffusion (extracellular to periplasm), encoded by phoE or ompF or ompN or ompC.
- L-Phenylalanine [extracellular space] <-> L-Phenylalanine [periplasm]. L-phenylalanine transport via diffusion (extracellular to periplasm), encoded by phoE or ompF or ompN or ompC.
- Phosphate [extracellular space] <-> Phosphate [periplasm]. phosphate transport via diffusion (extracellular to periplasm), encoded by phoE or ompF or ompN or ompC.
- (R)-Pantothenate [extracellular space] <-> (R)-Pantothenate [periplasm]. Pantothenate transport via diffusion (extracellular to periplasm), encoded by phoE or ompF or ompN or ompC.
- Propanal [extracellular space] <-> Propanal [periplasm]. propanal transport via diffusion (extracellular to periplasm), encoded by phoE or ompF or ompN or ompC.
- Propionate (n-C3:0) [extracellular space] <-> Propionate (n-C3:0) [periplasm]. propionate transport via diffusion, encoded by ompN or ompF or ompC or phoE.
- Phenylpropanoate [extracellular space] <-> Phenylpropanoate [periplasm]. 3-phenylpropionate transport via diffusion (extracellular to periplasm), encoded by phoE or ompF or ompN or ompC.
- Phosphonate [extracellular space] <-> Phosphonate [periplasm]. Phosphonate transport via diffusion (extracellular to periplasm), encoded by phoE or ompF or ompN or ompC.
- L-Prolinylglycine [extracellular space] <-> L-Prolinylglycine [periplasm]. L-Prolinylglycine transport via diffusion (extracellular to periplasm), encoded by phoE or ompF or ompN or ompC.
- L-Proline [extracellular space] <-> L-Proline [periplasm]. L-proline transport via diffusion (extracellular to periplasm), encoded by ompN or ompC or phoE or ompF.
- psicoselysine [extracellular space] <-> psicoselysine [periplasm]. psicoselysine transporter via diffusion (extracellular), encoded by ompC or ompN or phoE or ompF.
- O-Phospho-L-serine [extracellular space] <-> O-Phospho-L-serine [periplasm]. phospho-L-serine transport via diffusion (extracellular to periplasm), encoded by phoE or ompF or ompN or ompC.
- Putrescine [extracellular space] <-> Putrescine [periplasm]. putrescine transport via diffusion (extracellular to periplasm), encoded by phoE or ompF or ompN or ompC.
- Pyridoxamine [extracellular space] <-> Pyridoxamine [periplasm]. pyridoxamine transport via diffusion (extracellular), encoded by ompC or ompF or ompN or phoE.
- Pyridoxine [extracellular space] <-> Pyridoxine [periplasm]. pyridoxine transport via diffusion (extracellular), encoded by ompC or ompF or ompN or phoE.
- Pyridoxal [extracellular space] <-> Pyridoxal [periplasm]. pyridoxal transport via diffusion (extracellular), encoded by ompC or ompF or ompN or phoE.
- Pyruvate [extracellular space] <-> Pyruvate [periplasm]. pyruvate transport via diffusion (extracellular to periplasm), encoded by phoE or ompF or ompN or ompC.
- Quinate [extracellular space] <-> Quinate [periplasm]. Quinate transport via diffusion (extracellular to periplasm), encoded by ompC or ompN or phoE or ompF.
- alpha-D-Ribose 5-phosphate [extracellular space] <-> alpha-D-Ribose 5-phosphate [periplasm]. Ribose 5-phosphate transport via diffusion (extracellular to periplasm), encoded by phoE or ompF or ompN or ompC.
- D-Ribose [extracellular space] <-> D-Ribose [periplasm]. ribose transport via diffusion (extracellular to periplasm), encoded by phoE or ompF or ompN or ompC.
- L-Rhamnose [extracellular space] <-> L-Rhamnose [periplasm]. L-rhamnose transport via diffusion (extracellular to periplasm), encoded by ompC or phoE or ompF or ompN.
- D-Sorbitol [extracellular space] <-> D-Sorbitol [periplasm]. D-sorbitol transport via diffusion (extracellular to periplasm), encoded by phoE or ompF or ompN or ompC.
- L-Serine [extracellular space] <-> L-Serine [periplasm]. L-serine transport via diffusion (extracellular to periplasm), encoded by phoE or ompF or ompN or ompC.
- Shikimate [extracellular space] <-> Shikimate [periplasm]. shikimate transport via diffusion (extracellular to periplasm), encoded by phoE or ompF or ompN or ompC.
- Sulfite [extracellular space] <-> Sulfite [periplasm]. sulfite transport via diffusion (extracellular to periplasm), encoded by phoE or ompF or ompN or ompC.
- Sulfate [extracellular space] <-> Sulfate [periplasm]. sulfate transport via diffusion (extracellular to periplasm), encoded by phoE or ompF or ompN or ompC.
- Spermidine [extracellular space] <-> Spermidine [periplasm]. spermidine transport via diffusion (extracellular to periplasm), encoded by phoE or ompF or ompN or ompC.
- Succinate [extracellular space] <-> Succinate [periplasm]. succinate transport via diffusion (extracellular to periplasm), encoded by phoE or ompF or ompN or ompC.
- Sucrose [extracellular space] <-> Sucrose [periplasm]. sucrose transport transport via diffusion (extracellular to periplasm), encoded by phoE or ompF or ompN or ompC.
- sulfoacetate [extracellular space] <-> sulfoacetate [periplasm]. sulfoaceate transport via diffusion (extracellular to periplasm), encoded by ompN or ompC or phoE or ompF.
- D-tartrate [extracellular space] <-> D-tartrate [periplasm]. D-tartrate transport via diffusion (extracellular to periplasm), encoded by ompN or ompC or phoE or ompF.
- L-tartrate [extracellular space] <-> L-tartrate [periplasm]. Tartrate transport via diffusion (extracellular to periplasm), encoded by phoE or ompF or ompN or ompC.
- Taurine [extracellular space] <-> Taurine [periplasm]. taurine transport via diffusion (extracellular to periplasm), encoded by phoE or ompF or ompN or ompC.
- Thiocyanate [extracellular space] <-> Thiocyanate [periplasm]. Thiocyanate transport via diffusion (extracellular to periplasm), encoded by phoE or ompF or ompN or ompC.
- Thymidine [extracellular space] <-> Thymidine [periplasm]. thymidine transport via diffusion (extracellular to periplasm), encoded by phoE or ompF or ompN or ompC.
- Thiamin [extracellular space] <-> Thiamin [periplasm]. Thiamine transport via diffusion (extracellular to periplasm), encoded by phoE or ompF or ompN or ompC.
- L-Threonine O-3-phosphate [extracellular space] <-> L-Threonine O-3-phosphate [periplasm]. phospho-L-threonine transport via diffusion (extracellular to periplasm), encoded by phoE or ompF or ompN or ompC.
- L-Threonine [extracellular space] <-> L-Threonine [periplasm]. L-threonine transport via diffusion (extracellular to periplasm), encoded by phoE or ompF or ompN or ompC.
- Thymine [extracellular space] <-> Thymine [periplasm]. thymine transport via diffusion (extracellular to periplasm), encoded by ompF or ompN or ompC or phoE.
- Trimethylamine N-oxide [extracellular space] <-> Trimethylamine N-oxide [periplasm]. Trimethylamine N-oxide transport via diffusion (extracellular to periplasm), encoded by phoE or ompF or ompN or ompC.
- trimethylamine [extracellular space] <-> trimethylamine [periplasm]. Trimethylamine transport via diffusion (extracellular to periplasm), encoded by phoE or ompF or ompN or ompC.
- Trehalose [extracellular space] <-> Trehalose [periplasm]. trehalose transport via diffusion (extracellular to periplasm), encoded by phoE or ompF or ompN or ompC.
- L-Tryptophan [extracellular space] <-> L-Tryptophan [periplasm]. L-tryptophan transport via diffusion (extracellular to periplasm), encoded by phoE or ompF or ompN or ompC.
- Thiosulfate [extracellular space] <-> Thiosulfate [periplasm]. thiosulfate transport via diffusion (extracellular to periplasm), encoded by phoE or ompF or ompN or ompC.
- tetracycline [extracellular space] <-> tetracycline [periplasm]. Tetracycline transport via diffusion (extracellular to periplasm), encoded by ompN or ompC or ompF or phoE.
- Tyramine [extracellular space] <-> Tyramine [periplasm]. tyramine transport via diffusion (extracellular to periplasm), encoded by phoE or ompF or ompN or ompC.
- Phosphotyrosine [extracellular space] <-> Phosphotyrosine [periplasm]. phopho-L-tyrosine transport via diffusion (extracellular to periplasm), encoded by ompC or phoE or ompF or ompN.
- L-Tyrosine [extracellular space] <-> L-Tyrosine [periplasm]. L-tyrosine transport via diffusion (extracellular to periplasm), encoded by phoE or ompF or ompN or ompC.
- UDP-N-acetyl-D-glucosamine [extracellular space] <-> UDP-N-acetyl-D-glucosamine [periplasm]. UDP-N-acetyl-D-glucosamine transport via diffusion (extracellular to periplasm), encoded by phoE or ompF or ompN or ompC.
- UDP-N-acetyl-D-galactosamine [extracellular space] <-> UDP-N-acetyl-D-galactosamine [periplasm]. UDP-N-acetyl-D-galactosamine transport via diffusion (extracellular to periplasm), encoded by phoE or ompF or ompN or ompC.
- UDPgalactose [extracellular space] <-> UDPgalactose [periplasm]. UDPgalactose transport via diffusion (extracellular to periplasm), encoded by phoE or ompF or ompN or ompC.
- UDP-D-glucuronate [extracellular space] <-> UDP-D-glucuronate [periplasm]. UDP-D-glucuronate transport via diffusion (extracellular to periplasm), encoded by phoE or ompF or ompN or ompC.
- UDPglucose [extracellular space] <-> UDPglucose [periplasm]. UDPglucose transport via diffusion (extracellular to periplasm), encoded by phoE or ompF or ompN or ompC.
- UMP [extracellular space] <-> UMP [periplasm]. UMP transport via diffusion (extracellular to periplasm), encoded by ompF or ompN or ompC or phoE.
- Uracil [extracellular space] <-> Uracil [periplasm]. uracil transport via diffusion (extracellular to periplasm), encoded by phoE or ompF or ompN or ompC.
- Urea [extracellular space] <-> Urea [periplasm]. Urea transport via diffusion (extracellular to periplasm), encoded by phoE or ompF or ompN or ompC.
- L-Valine [extracellular space] <-> L-Valine [periplasm]. L-valine transport via diffusion (extracellular to periplasm), encoded by phoE or ompF or ompN or ompC.
- Xanthine [extracellular space] <-> Xanthine [periplasm]. xanthine transport via diffusion (extracellular to periplasm), encoded by phoE or ompF or ompN or ompC.
- Xanthosine 5'-phosphate [extracellular space] <-> Xanthosine 5'-phosphate [periplasm]. XMP transport via diffusion (extracellular to periplasm), encoded by phoE or ompF or ompN or ompC.
- Xanthosine [extracellular space] <-> Xanthosine [periplasm]. xanthosine transport via diffusion (extracellular to periplasm), encoded by phoE or ompF or ompN or ompC.
- L-Xylulose [extracellular space] <-> L-Xylulose [periplasm]. L-xylulose transport via diffusion (extracellular to periplasm), encoded by phoE or ompF or ompN or ompC.
- D-Xylose [extracellular space] <-> D-Xylose [periplasm]. D-xylose transport via diffusion (extracellular to periplasm), encoded by phoE or ompF or ompN or ompC.
- Zinc [extracellular space] <-> Zinc [periplasm]. zinc (Zn+2) transport via diffusion (extracellular to periplasm), encoded by phoE or ompF or ompN or ompC.

Subsystem: Transport, Outer Membrane Porin